Prevotella_pallens_ATCC_700821 (opencobra/cobratoolbox): Glyoxylate and dicarboxylate metabolism
Organism: Prevotella pallens ATCC 700821
4 reactions and 6 genes.

reaction | equation | compartment | EC | gene rule | PMID
GCALDL: Glycoaldehyde:CO2 ligase | CO2 + glycolaldehyde -> H+ + 3-hydroxypyruvate | cytosol | - | g.28900.CDS.2597 | -
GLYCK2: glycerate kinase | ATP + D-glycerate -> H+ + ADP + D-Glycerate 2-phosphate | cytosol | 2.7.1.165, 2.7.1.31 | g.28900.CDS.298 | -
PGLYCP: Phosphoglycolate phosphatase | H2O + 2-phosphonatoglycolate(3-) -> phosphate + glycolate | cytosol | 3.1.3.18 | g.28900.CDS.2313 or g.28900.CDS.1070 | -
TARTD: L(+)-tartrate dehydratase | L-tartrate -> H2O + Oxaloacetate | cytosol | 4.2.1.32 | g.28900.CDS.2525 or g.28900.CDS.2305 | -